One subsystem of iRJ1321_auto (svooss/iSO1949_N_oceanica-GEM), a genome-scale metabolic model of an organism or community that the file does not name: 7 reactions and 54 genes.

1. F0F1-ATP synthase Complex V, EC 3.6.3.14
   3 H+ [cytoplasm] + Adenosine 5-diphosphate [mitochondrion] + Orthophosphate [mitochondrion] → Adenosine 5-triphosphate [mitochondrion] + H2O [mitochondrion] + 2 H+ [mitochondrion]
   Genes: Naga_1Mitochondrion20 or Naga_1Chloroplast15 or Naga_1Chloroplast11 or Naga_1Chloroplast96 or Naga_1Chloroplast40 or Naga_100016g59 or Naga_100824g2 or Naga_1Chloroplast64 or Naga_1Mitochondrion2 or Naga_1Chloroplast56 or Naga_100066g9 or Naga_100003g103 or Naga_100050g11 or Naga_100477g3 or Naga_100008g4 or Naga_100038g29 or Naga_100016g24 or Naga_100113g20 or Naga_100011g39 or Naga_101191g1

2. inorganic diphosphatase, EC 3.6.1.1
   H2O + Diphosphate → H+ + 2 Orthophosphate  (chloroplast)
   Genes: Naga_100743g1 or Naga_100065g14 or Naga_100966g1 or Naga_100030g25 or Naga_100048g20 or Naga_100162g1 or Naga_100031g16 or Naga_100004g164

3. inorganic diphosphatase, EC 3.6.1.1
   H2O + Diphosphate → 2 Orthophosphate + H+  (mitochondrion)
   Genes: Naga_100743g1 or Naga_100065g14 or Naga_100966g1 or Naga_100030g25 or Naga_100048g20 or Naga_100162g1 or Naga_100031g16 or Naga_100004g164

4. NADH dehydrogenase, EC 1.6.99.3
   H+ + Reduced nicotinamide adenine dinucleotide + oxidized plastoquinone → NAD+ + reduced plastoquinone  (mitochondrion)
   Genes: Naga_1Mitochondrion13 or Naga_1Mitochondrion3 or Naga_1Mitochondrion16 or Naga_1Mitochondrion26 or Naga_1Mitochondrion32 or Naga_1Mitochondrion8 or Naga_100103g8 or Naga_100323g5

5. quinol-cytochrome-c reductase, EC 1.10.2.2
   2 Ferricytochrome c + ubiquinol → 2 H+ + 2 Ferrocytochrome c + ubiquinone  (mitochondrion)
   Genes: Naga_100015g34 or Naga_100040g29 or Naga_100051g28 or Naga_100021g47 or Naga_100004g129 or Naga_100002g111

6. cytochrome-c oxidase, EC 1.9.3.1
   4 H+ + Oxygen + 4 Ferrocytochrome c → 2 H2O + 4 Ferricytochrome c  (mitochondrion)
   Genes: (Naga_1Mitochondrion7 and Naga_1Mitochondrion25 and Naga_1Mitochondrion29 and Naga_1Mitochondrion24 and Naga_100004g31 and Naga_100027g31 and Naga_100001g147) or Naga_100528g2 or Naga_100037g9 or Naga_100080g15 or Naga_100008g44

7. Cytochrome c peroxidase, mitochondrial, EC 1.11.1.5
   2 H+ + Hydrogen peroxide + 2 Ferrocytochrome c → 2 H2O + 2 Ferricytochrome c  (mitochondrion)
   Genes: Naga_100114g12

Genes: Naga_1Mitochondrion20, Naga_1Chloroplast15, Naga_1Chloroplast11, Naga_1Chloroplast96, Naga_1Chloroplast40, Naga_100016g59, Naga_100824g2, Naga_1Chloroplast64, Naga_1Mitochondrion2, Naga_1Chloroplast56, Naga_100066g9, Naga_100003g103, Naga_100050g11, Naga_100477g3, Naga_100008g4, Naga_100038g29, Naga_100016g24, Naga_100113g20, Naga_100011g39, Naga_101191g1, Naga_100015g34, Naga_100040g29, Naga_100051g28, Naga_100021g47, Naga_100004g129, Naga_100002g111, Naga_1Mitochondrion7, Naga_1Mitochondrion25, Naga_1Mitochondrion29, Naga_1Mitochondrion24, Naga_100004g31, Naga_100027g31, Naga_100001g147, Naga_100528g2, Naga_100037g9, Naga_100080g15, Naga_100008g44, Naga_100743g1, Naga_100065g14, Naga_100966g1, Naga_100030g25, Naga_100048g20, Naga_100162g1, Naga_100031g16, Naga_100004g164, Naga_1Mitochondrion13, Naga_1Mitochondrion3, Naga_1Mitochondrion16, Naga_1Mitochondrion26, Naga_1Mitochondrion32, Naga_1Mitochondrion8, Naga_100103g8, Naga_100323g5, Naga_100114g12

Subsystem: Energy metabolism: Oxidative phosphorylation